GCA_029023865.1 (dienerlab/2026_strain_course): TCA cycle IV (2-oxoglutarate decarboxylase)
Organism: an organism or community that the file does not name
17 reactions and 3 genes.

reaction | equation | compartment | EC | gene rule | PMID
alpha-ketoglutarate decarboxylase | CO2 + Succinatesemialdehyde-thiamindiphosphateanion → H+ + TPP + 2-Oxoglutarate | cytosol | 4.1.1.71 | CP118969_1_1797 | -
2-Oxoglutarate carboxy-lyase | H+ + 2-Oxoglutarate → CO2 + 4-Oxobutanoate | cytosol | 4.1.1.71 | CP118969_1_1797 | -
menaquinone biosynthesis protein-related | H+ + 2-Oxoglutarate + Isochorismate → CO2 + Pyruvate + SHCHC | cytosol | 2.2.1.9 | CP118969_1_1797 | -
citrate hydroxymutase | Citrate ⇌ Isocitrate | cytosol | 4.2.1.3 | CP118969_1_1855 | -
Isocitrate:NADP+ oxidoreductase (decarboxylating) | NADP + Isocitrate → CO2 + NADPH + 2-Oxoglutarate | cytosol | 1.1.1.42 | CP118969_1_1854 | -
Isocitrate:NADP+ oxidoreductase (decarboxylating) | NADP + Isocitrate ⇌ H+ + NADPH + Oxalosuccinate | cytosol | 1.1.1.42 | CP118969_1_1854 | -
oxalosuccinate carboxy-lyase (2-oxoglutarate-forming) | H+ + Oxalosuccinate → CO2 + 2-Oxoglutarate | cytosol | 1.1.1.42 | CP118969_1_1854 | -
Isocitrate:NADP+ oxidoreductase | NADP + D-threo-Isocitric acid ⇌ H+ + NADPH + Oxalosuccinate | cytosol | 1.1.1.42 | CP118969_1_1854 | -
Isocitrate:NADP+ oxidoreductase | NADP + D-erythro-Isocitric acid ⇌ H+ + NADPH + Oxalosuccinate | cytosol | 1.1.1.42 | CP118969_1_1854 | -
isocitrate hydro-lyase (cis-aconitate-forming) | Isocitrate ⇌ H2O + cis-Aconitate | cytosol | 4.2.1.3 | CP118969_1_1855 | -
citrate hydro-lyase (cis-aconitate-forming) | Citrate ⇌ H2O + cis-Aconitate | cytosol | 4.2.1.3 | CP118969_1_1855 | -
isocitrate hydro-lyase (cis-aconitate-forming) | D-threo-Isocitric acid ⇌ H2O + cis-Aconitate | cytosol | 4.2.1.3 | CP118969_1_1855 | -
isocitrate hydro-lyase (cis-aconitate-forming) | D-erythro-Isocitric acid ⇌ H2O + cis-Aconitate | cytosol | 4.2.1.3 | CP118969_1_1855 | -
citrate hydroxymutase | Citrate ⇌ D-threo-Isocitric acid | cytosol | 4.2.1.3 | CP118969_1_1855 | -
Isocitrate:NADP+ oxidoreductase (decarboxylating) | NADP + D-threo-Isocitric acid → CO2 + NADPH + 2-Oxoglutarate | cytosol | 1.1.1.42 | CP118969_1_1854 | -
citrate hydroxymutase | Citrate ⇌ D-erythro-Isocitric acid | cytosol | 4.2.1.3 | CP118969_1_1855 | -
Isocitrate:NADP+ oxidoreductase (decarboxylating) | NADP + D-erythro-Isocitric acid → CO2 + NADPH + 2-Oxoglutarate | cytosol | 1.1.1.42 | CP118969_1_1854 | -